Carnitine O-palmitoyltransferase 2, mitochondrial (gene CPT2, UniProt P23786, HMDBP00311, locus 1p32); also called CPT II, Carnitine palmitoyltransferase II (part 19 of 26)

Organism: Homo sapiens

Associated metabolites:
TG(18:2(9Z,12Z)/20:2n6/20:2n6); TG(18:2(9Z,12Z)/20:2n6/20:3n6); TG(18:2(9Z,12Z)/20:2n6/20:4(5Z,8Z,11Z,14Z)); TG(18:2(9Z,12Z)/20:2n6/22:2(13Z,16Z)); TG(18:2(9Z,12Z)/20:2n6/22:4(7Z,10Z,13Z,16Z)); TG(18:2(9Z,12Z)/20:2n6/22:5(4Z,7Z,10Z,13Z,16Z)); TG(18:2(9Z,12Z)/20:2n6/18:3(9Z,12Z,15Z)); TG(18:2(9Z,12Z)/20:2n6/18:4(6Z,9Z,12Z,15Z)); TG(18:2(9Z,12Z)/20:2n6/20:4(8Z,11Z,14Z,17Z)); TG(18:2(9Z,12Z)/20:2n6/20:5(5Z,8Z,11Z,14Z,17Z)); TG(18:2(9Z,12Z)/20:2n6/22:5(7Z,10Z,13Z,16Z,19Z)); TG(18:2(9Z,12Z)/20:2n6/22:6(4Z,7Z,10Z,13Z,16Z,19Z)); TG(18:2(9Z,12Z)/20:2n6/O-18:0); TG(18:2(9Z,12Z)/20:3n6/18:2(9Z,12Z)); TG(18:2(9Z,12Z)/20:3n6/18:3(6Z,9Z,12Z)); TG(18:2(9Z,12Z)/20:3n6/20:2n6); TG(18:2(9Z,12Z)/20:3n6/20:3n6); TG(18:2(9Z,12Z)/20:3n6/20:4(5Z,8Z,11Z,14Z)); TG(18:2(9Z,12Z)/20:3n6/22:2(13Z,16Z)); TG(18:2(9Z,12Z)/20:3n6/22:4(7Z,10Z,13Z,16Z)); TG(18:2(9Z,12Z)/20:3n6/22:5(4Z,7Z,10Z,13Z,16Z)); TG(18:2(9Z,12Z)/20:3n6/18:3(9Z,12Z,15Z)); TG(18:2(9Z,12Z)/20:3n6/18:4(6Z,9Z,12Z,15Z)); TG(18:2(9Z,12Z)/20:3n6/20:4(8Z,11Z,14Z,17Z)); TG(18:2(9Z,12Z)/20:3n6/20:5(5Z,8Z,11Z,14Z,17Z)); TG(18:2(9Z,12Z)/20:3n6/22:5(7Z,10Z,13Z,16Z,19Z)); TG(18:2(9Z,12Z)/20:3n6/22:6(4Z,7Z,10Z,13Z,16Z,19Z)); TG(18:2(9Z,12Z)/20:3n6/O-18:0); TG(18:2(9Z,12Z)/20:4(5Z,8Z,11Z,14Z)/18:2(9Z,12Z)); TG(18:2(9Z,12Z)/20:4(5Z,8Z,11Z,14Z)/18:3(6Z,9Z,12Z)); TG(18:2(9Z,12Z)/20:4(5Z,8Z,11Z,14Z)/20:2n6); TG(18:2(9Z,12Z)/20:4(5Z,8Z,11Z,14Z)/20:3n6); TG(18:2(9Z,12Z)/20:4(5Z,8Z,11Z,14Z)/22:2(13Z,16Z)); TG(18:2(9Z,12Z)/20:4(5Z,8Z,11Z,14Z)/22:4(7Z,10Z,13Z,16Z)); TG(18:2(9Z,12Z)/20:4(5Z,8Z,11Z,14Z)/22:5(4Z,7Z,10Z,13Z,16Z)); TG(18:2(9Z,12Z)/20:4(5Z,8Z,11Z,14Z)/18:3(9Z,12Z,15Z)); TG(18:2(9Z,12Z)/20:4(5Z,8Z,11Z,14Z)/18:4(6Z,9Z,12Z,15Z)); TG(18:2(9Z,12Z)/20:4(5Z,8Z,11Z,14Z)/20:4(8Z,11Z,14Z,17Z)); TG(18:2(9Z,12Z)/20:4(5Z,8Z,11Z,14Z)/20:5(5Z,8Z,11Z,14Z,17Z)); TG(18:2(9Z,12Z)/20:4(5Z,8Z,11Z,14Z)/22:5(7Z,10Z,13Z,16Z,19Z)); TG(18:2(9Z,12Z)/20:4(5Z,8Z,11Z,14Z)/22:6(4Z,7Z,10Z,13Z,16Z,19Z)); TG(18:2(9Z,12Z)/20:4(5Z,8Z,11Z,14Z)/O-18:0); TG(18:2(9Z,12Z)/22:2(13Z,16Z)/18:2(9Z,12Z)); TG(18:2(9Z,12Z)/22:2(13Z,16Z)/18:3(6Z,9Z,12Z)); TG(18:2(9Z,12Z)/22:2(13Z,16Z)/20:2n6); TG(18:2(9Z,12Z)/22:2(13Z,16Z)/20:3n6); TG(18:2(9Z,12Z)/22:2(13Z,16Z)/20:4(5Z,8Z,11Z,14Z)); TG(18:2(9Z,12Z)/22:2(13Z,16Z)/22:2(13Z,16Z)); TG(18:2(9Z,12Z)/22:2(13Z,16Z)/22:4(7Z,10Z,13Z,16Z)); TG(18:2(9Z,12Z)/22:2(13Z,16Z)/22:5(4Z,7Z,10Z,13Z,16Z)); TG(18:2(9Z,12Z)/22:2(13Z,16Z)/18:3(9Z,12Z,15Z)); TG(18:2(9Z,12Z)/22:2(13Z,16Z)/18:4(6Z,9Z,12Z,15Z)); TG(18:2(9Z,12Z)/22:2(13Z,16Z)/20:4(8Z,11Z,14Z,17Z)); TG(18:2(9Z,12Z)/22:2(13Z,16Z)/20:5(5Z,8Z,11Z,14Z,17Z)); TG(18:2(9Z,12Z)/22:2(13Z,16Z)/22:5(7Z,10Z,13Z,16Z,19Z)); TG(18:2(9Z,12Z)/22:2(13Z,16Z)/22:6(4Z,7Z,10Z,13Z,16Z,19Z)); TG(18:2(9Z,12Z)/22:2(13Z,16Z)/O-18:0); TG(18:2(9Z,12Z)/22:4(7Z,10Z,13Z,16Z)/18:2(9Z,12Z)); TG(18:2(9Z,12Z)/22:4(7Z,10Z,13Z,16Z)/18:3(6Z,9Z,12Z)); TG(18:2(9Z,12Z)/22:4(7Z,10Z,13Z,16Z)/20:2n6); TG(18:2(9Z,12Z)/22:4(7Z,10Z,13Z,16Z)/20:3n6); TG(18:2(9Z,12Z)/22:4(7Z,10Z,13Z,16Z)/20:4(5Z,8Z,11Z,14Z)); TG(18:2(9Z,12Z)/22:4(7Z,10Z,13Z,16Z)/22:2(13Z,16Z)); TG(18:2(9Z,12Z)/22:4(7Z,10Z,13Z,16Z)/22:4(7Z,10Z,13Z,16Z)); TG(18:2(9Z,12Z)/22:4(7Z,10Z,13Z,16Z)/22:5(4Z,7Z,10Z,13Z,16Z)); TG(18:2(9Z,12Z)/22:4(7Z,10Z,13Z,16Z)/18:3(9Z,12Z,15Z)); TG(18:2(9Z,12Z)/22:4(7Z,10Z,13Z,16Z)/18:4(6Z,9Z,12Z,15Z)); TG(18:2(9Z,12Z)/22:4(7Z,10Z,13Z,16Z)/20:4(8Z,11Z,14Z,17Z)); TG(18:2(9Z,12Z)/22:4(7Z,10Z,13Z,16Z)/20:5(5Z,8Z,11Z,14Z,17Z)); TG(18:2(9Z,12Z)/22:4(7Z,10Z,13Z,16Z)/22:5(7Z,10Z,13Z,16Z,19Z)); TG(18:2(9Z,12Z)/22:4(7Z,10Z,13Z,16Z)/22:6(4Z,7Z,10Z,13Z,16Z,19Z)); TG(18:2(9Z,12Z)/22:4(7Z,10Z,13Z,16Z)/O-18:0); TG(18:2(9Z,12Z)/22:5(4Z,7Z,10Z,13Z,16Z)/18:2(9Z,12Z)); TG(18:2(9Z,12Z)/22:5(4Z,7Z,10Z,13Z,16Z)/18:3(6Z,9Z,12Z)); TG(18:2(9Z,12Z)/22:5(4Z,7Z,10Z,13Z,16Z)/20:2n6); TG(18:2(9Z,12Z)/22:5(4Z,7Z,10Z,13Z,16Z)/20:3n6); TG(18:2(9Z,12Z)/22:5(4Z,7Z,10Z,13Z,16Z)/20:4(5Z,8Z,11Z,14Z)); TG(18:2(9Z,12Z)/22:5(4Z,7Z,10Z,13Z,16Z)/22:2(13Z,16Z)); TG(18:2(9Z,12Z)/22:5(4Z,7Z,10Z,13Z,16Z)/22:4(7Z,10Z,13Z,16Z)); TG(18:2(9Z,12Z)/22:5(4Z,7Z,10Z,13Z,16Z)/22:5(4Z,7Z,10Z,13Z,16Z)); TG(18:2(9Z,12Z)/22:5(4Z,7Z,10Z,13Z,16Z)/18:3(9Z,12Z,15Z)); TG(18:2(9Z,12Z)/22:5(4Z,7Z,10Z,13Z,16Z)/18:4(6Z,9Z,12Z,15Z)); TG(18:2(9Z,12Z)/22:5(4Z,7Z,10Z,13Z,16Z)/20:4(8Z,11Z,14Z,17Z)); TG(18:2(9Z,12Z)/22:5(4Z,7Z,10Z,13Z,16Z)/20:5(5Z,8Z,11Z,14Z,17Z)); TG(18:2(9Z,12Z)/22:5(4Z,7Z,10Z,13Z,16Z)/22:5(7Z,10Z,13Z,16Z,19Z)); TG(18:2(9Z,12Z)/22:5(4Z,7Z,10Z,13Z,16Z)/22:6(4Z,7Z,10Z,13Z,16Z,19Z)); TG(18:2(9Z,12Z)/22:5(4Z,7Z,10Z,13Z,16Z)/O-18:0); TG(18:2(9Z,12Z)/18:3(9Z,12Z,15Z)/18:2(9Z,12Z)); TG(18:2(9Z,12Z)/18:3(9Z,12Z,15Z)/18:3(6Z,9Z,12Z)); TG(18:2(9Z,12Z)/18:3(9Z,12Z,15Z)/20:2n6); TG(18:2(9Z,12Z)/18:3(9Z,12Z,15Z)/20:3n6); TG(18:2(9Z,12Z)/18:3(9Z,12Z,15Z)/20:4(5Z,8Z,11Z,14Z)); TG(18:2(9Z,12Z)/18:3(9Z,12Z,15Z)/22:2(13Z,16Z)); TG(18:2(9Z,12Z)/18:3(9Z,12Z,15Z)/22:4(7Z,10Z,13Z,16Z)); TG(18:2(9Z,12Z)/18:3(9Z,12Z,15Z)/22:5(4Z,7Z,10Z,13Z,16Z)); TG(18:2(9Z,12Z)/18:3(9Z,12Z,15Z)/18:3(9Z,12Z,15Z)); TG(18:2(9Z,12Z)/18:3(9Z,12Z,15Z)/18:4(6Z,9Z,12Z,15Z)); TG(18:2(9Z,12Z)/18:3(9Z,12Z,15Z)/20:4(8Z,11Z,14Z,17Z)); TG(18:2(9Z,12Z)/18:3(9Z,12Z,15Z)/20:5(5Z,8Z,11Z,14Z,17Z)); TG(18:2(9Z,12Z)/18:3(9Z,12Z,15Z)/22:5(7Z,10Z,13Z,16Z,19Z)); TG(18:2(9Z,12Z)/18:3(9Z,12Z,15Z)/22:6(4Z,7Z,10Z,13Z,16Z,19Z)); TG(18:2(9Z,12Z)/18:3(9Z,12Z,15Z)/O-18:0); TG(18:2(9Z,12Z)/18:4(6Z,9Z,12Z,15Z)/18:2(9Z,12Z)); TG(18:2(9Z,12Z)/18:4(6Z,9Z,12Z,15Z)/18:3(6Z,9Z,12Z)); TG(18:2(9Z,12Z)/18:4(6Z,9Z,12Z,15Z)/20:2n6); TG(18:2(9Z,12Z)/18:4(6Z,9Z,12Z,15Z)/20:3n6); TG(18:2(9Z,12Z)/18:4(6Z,9Z,12Z,15Z)/20:4(5Z,8Z,11Z,14Z)); TG(18:2(9Z,12Z)/18:4(6Z,9Z,12Z,15Z)/22:2(13Z,16Z)); TG(18:2(9Z,12Z)/18:4(6Z,9Z,12Z,15Z)/22:4(7Z,10Z,13Z,16Z)); TG(18:2(9Z,12Z)/18:4(6Z,9Z,12Z,15Z)/22:5(4Z,7Z,10Z,13Z,16Z)); TG(18:2(9Z,12Z)/18:4(6Z,9Z,12Z,15Z)/18:3(9Z,12Z,15Z)); TG(18:2(9Z,12Z)/18:4(6Z,9Z,12Z,15Z)/18:4(6Z,9Z,12Z,15Z)); TG(18:2(9Z,12Z)/18:4(6Z,9Z,12Z,15Z)/20:4(8Z,11Z,14Z,17Z)); TG(18:2(9Z,12Z)/18:4(6Z,9Z,12Z,15Z)/20:5(5Z,8Z,11Z,14Z,17Z)); TG(18:2(9Z,12Z)/18:4(6Z,9Z,12Z,15Z)/22:5(7Z,10Z,13Z,16Z,19Z)); TG(18:2(9Z,12Z)/18:4(6Z,9Z,12Z,15Z)/22:6(4Z,7Z,10Z,13Z,16Z,19Z)); TG(18:2(9Z,12Z)/18:4(6Z,9Z,12Z,15Z)/O-18:0); TG(18:2(9Z,12Z)/20:4(8Z,11Z,14Z,17Z)/18:2(9Z,12Z)); TG(18:2(9Z,12Z)/20:4(8Z,11Z,14Z,17Z)/18:3(6Z,9Z,12Z)); TG(18:2(9Z,12Z)/20:4(8Z,11Z,14Z,17Z)/20:2n6); TG(18:2(9Z,12Z)/20:4(8Z,11Z,14Z,17Z)/20:3n6); TG(18:2(9Z,12Z)/20:4(8Z,11Z,14Z,17Z)/20:4(5Z,8Z,11Z,14Z)); TG(18:2(9Z,12Z)/20:4(8Z,11Z,14Z,17Z)/22:2(13Z,16Z)); TG(18:2(9Z,12Z)/20:4(8Z,11Z,14Z,17Z)/22:4(7Z,10Z,13Z,16Z)); TG(18:2(9Z,12Z)/20:4(8Z,11Z,14Z,17Z)/22:5(4Z,7Z,10Z,13Z,16Z)); TG(18:2(9Z,12Z)/20:4(8Z,11Z,14Z,17Z)/18:3(9Z,12Z,15Z)); TG(18:2(9Z,12Z)/20:4(8Z,11Z,14Z,17Z)/18:4(6Z,9Z,12Z,15Z)); TG(18:2(9Z,12Z)/20:4(8Z,11Z,14Z,17Z)/20:4(8Z,11Z,14Z,17Z)); TG(18:2(9Z,12Z)/20:4(8Z,11Z,14Z,17Z)/20:5(5Z,8Z,11Z,14Z,17Z)); TG(18:2(9Z,12Z)/20:4(8Z,11Z,14Z,17Z)/22:5(7Z,10Z,13Z,16Z,19Z)); TG(18:2(9Z,12Z)/20:4(8Z,11Z,14Z,17Z)/22:6(4Z,7Z,10Z,13Z,16Z,19Z)); TG(18:2(9Z,12Z)/20:4(8Z,11Z,14Z,17Z)/O-18:0); TG(18:2(9Z,12Z)/20:5(5Z,8Z,11Z,14Z,17Z)/18:2(9Z,12Z)); TG(18:2(9Z,12Z)/20:5(5Z,8Z,11Z,14Z,17Z)/18:3(6Z,9Z,12Z)); TG(18:2(9Z,12Z)/20:5(5Z,8Z,11Z,14Z,17Z)/20:2n6); TG(18:2(9Z,12Z)/20:5(5Z,8Z,11Z,14Z,17Z)/20:3n6); TG(18:2(9Z,12Z)/20:5(5Z,8Z,11Z,14Z,17Z)/20:4(5Z,8Z,11Z,14Z)); TG(18:2(9Z,12Z)/20:5(5Z,8Z,11Z,14Z,17Z)/22:2(13Z,16Z)); TG(18:2(9Z,12Z)/20:5(5Z,8Z,11Z,14Z,17Z)/22:4(7Z,10Z,13Z,16Z)); TG(18:2(9Z,12Z)/20:5(5Z,8Z,11Z,14Z,17Z)/22:5(4Z,7Z,10Z,13Z,16Z)); TG(18:2(9Z,12Z)/20:5(5Z,8Z,11Z,14Z,17Z)/18:3(9Z,12Z,15Z)); TG(18:2(9Z,12Z)/20:5(5Z,8Z,11Z,14Z,17Z)/18:4(6Z,9Z,12Z,15Z)); TG(18:2(9Z,12Z)/20:5(5Z,8Z,11Z,14Z,17Z)/20:4(8Z,11Z,14Z,17Z)); TG(18:2(9Z,12Z)/20:5(5Z,8Z,11Z,14Z,17Z)/20:5(5Z,8Z,11Z,14Z,17Z)); TG(18:2(9Z,12Z)/20:5(5Z,8Z,11Z,14Z,17Z)/22:5(7Z,10Z,13Z,16Z,19Z)); TG(18:2(9Z,12Z)/20:5(5Z,8Z,11Z,14Z,17Z)/22:6(4Z,7Z,10Z,13Z,16Z,19Z)); TG(18:2(9Z,12Z)/20:5(5Z,8Z,11Z,14Z,17Z)/O-18:0); TG(18:2(9Z,12Z)/22:5(7Z,10Z,13Z,16Z,19Z)/18:2(9Z,12Z)); TG(18:2(9Z,12Z)/22:5(7Z,10Z,13Z,16Z,19Z)/18:3(6Z,9Z,12Z)); TG(18:2(9Z,12Z)/22:5(7Z,10Z,13Z,16Z,19Z)/20:2n6); TG(18:2(9Z,12Z)/22:5(7Z,10Z,13Z,16Z,19Z)/20:3n6); TG(18:2(9Z,12Z)/22:5(7Z,10Z,13Z,16Z,19Z)/20:4(5Z,8Z,11Z,14Z)); TG(18:2(9Z,12Z)/22:5(7Z,10Z,13Z,16Z,19Z)/22:2(13Z,16Z)); TG(18:2(9Z,12Z)/22:5(7Z,10Z,13Z,16Z,19Z)/22:4(7Z,10Z,13Z,16Z)); TG(18:2(9Z,12Z)/22:5(7Z,10Z,13Z,16Z,19Z)/22:5(4Z,7Z,10Z,13Z,16Z)); TG(18:2(9Z,12Z)/22:5(7Z,10Z,13Z,16Z,19Z)/18:3(9Z,12Z,15Z)); TG(18:2(9Z,12Z)/22:5(7Z,10Z,13Z,16Z,19Z)/18:4(6Z,9Z,12Z,15Z)); TG(18:2(9Z,12Z)/22:5(7Z,10Z,13Z,16Z,19Z)/20:4(8Z,11Z,14Z,17Z)); TG(18:2(9Z,12Z)/22:5(7Z,10Z,13Z,16Z,19Z)/20:5(5Z,8Z,11Z,14Z,17Z)); TG(18:2(9Z,12Z)/22:5(7Z,10Z,13Z,16Z,19Z)/22:5(7Z,10Z,13Z,16Z,19Z)); TG(18:2(9Z,12Z)/22:5(7Z,10Z,13Z,16Z,19Z)/22:6(4Z,7Z,10Z,13Z,16Z,19Z)); TG(18:2(9Z,12Z)/22:5(7Z,10Z,13Z,16Z,19Z)/O-18:0); TG(18:2(9Z,12Z)/22:6(4Z,7Z,10Z,13Z,16Z,19Z)/18:2(9Z,12Z)); TG(18:2(9Z,12Z)/22:6(4Z,7Z,10Z,13Z,16Z,19Z)/18:3(6Z,9Z,12Z)); TG(18:2(9Z,12Z)/22:6(4Z,7Z,10Z,13Z,16Z,19Z)/20:2n6); TG(18:2(9Z,12Z)/22:6(4Z,7Z,10Z,13Z,16Z,19Z)/20:3n6); TG(18:2(9Z,12Z)/22:6(4Z,7Z,10Z,13Z,16Z,19Z)/20:4(5Z,8Z,11Z,14Z)); TG(18:2(9Z,12Z)/22:6(4Z,7Z,10Z,13Z,16Z,19Z)/22:2(13Z,16Z)); TG(18:2(9Z,12Z)/22:6(4Z,7Z,10Z,13Z,16Z,19Z)/22:4(7Z,10Z,13Z,16Z)); TG(18:2(9Z,12Z)/22:6(4Z,7Z,10Z,13Z,16Z,19Z)/22:5(4Z,7Z,10Z,13Z,16Z)); TG(18:2(9Z,12Z)/22:6(4Z,7Z,10Z,13Z,16Z,19Z)/18:3(9Z,12Z,15Z)); TG(18:2(9Z,12Z)/22:6(4Z,7Z,10Z,13Z,16Z,19Z)/18:4(6Z,9Z,12Z,15Z)); TG(18:2(9Z,12Z)/22:6(4Z,7Z,10Z,13Z,16Z,19Z)/20:4(8Z,11Z,14Z,17Z)); TG(18:2(9Z,12Z)/22:6(4Z,7Z,10Z,13Z,16Z,19Z)/20:5(5Z,8Z,11Z,14Z,17Z)); TG(18:2(9Z,12Z)/22:6(4Z,7Z,10Z,13Z,16Z,19Z)/22:5(7Z,10Z,13Z,16Z,19Z)); TG(18:2(9Z,12Z)/22:6(4Z,7Z,10Z,13Z,16Z,19Z)/22:6(4Z,7Z,10Z,13Z,16Z,19Z)); TG(18:2(9Z,12Z)/22:6(4Z,7Z,10Z,13Z,16Z,19Z)/O-18:0); TG(18:2(9Z,12Z)/O-18:0/18:2(9Z,12Z)); TG(18:2(9Z,12Z)/O-18:0/18:3(6Z,9Z,12Z)); TG(18:2(9Z,12Z)/O-18:0/20:2n6); TG(18:2(9Z,12Z)/O-18:0/20:3n6); TG(18:2(9Z,12Z)/O-18:0/20:4(5Z,8Z,11Z,14Z)); TG(18:2(9Z,12Z)/O-18:0/22:2(13Z,16Z)); TG(18:2(9Z,12Z)/O-18:0/22:4(7Z,10Z,13Z,16Z)); TG(18:2(9Z,12Z)/O-18:0/22:5(4Z,7Z,10Z,13Z,16Z)); TG(18:2(9Z,12Z)/O-18:0/18:3(9Z,12Z,15Z)); TG(18:2(9Z,12Z)/O-18:0/18:4(6Z,9Z,12Z,15Z)); TG(18:2(9Z,12Z)/O-18:0/20:4(8Z,11Z,14Z,17Z)); TG(18:2(9Z,12Z)/O-18:0/20:5(5Z,8Z,11Z,14Z,17Z)); TG(18:2(9Z,12Z)/O-18:0/22:5(7Z,10Z,13Z,16Z,19Z)); TG(18:2(9Z,12Z)/O-18:0/22:6(4Z,7Z,10Z,13Z,16Z,19Z)); TG(18:3(6Z,9Z,12Z)/14:0/18:3(6Z,9Z,12Z)); TG(18:3(6Z,9Z,12Z)/14:0/20:2n6); TG(18:3(6Z,9Z,12Z)/14:0/20:3n6); TG(18:3(6Z,9Z,12Z)/14:0/20:4(5Z,8Z,11Z,14Z)); TG(18:3(6Z,9Z,12Z)/14:0/22:2(13Z,16Z)); TG(18:3(6Z,9Z,12Z)/14:0/22:4(7Z,10Z,13Z,16Z)); TG(18:3(6Z,9Z,12Z)/14:0/22:5(4Z,7Z,10Z,13Z,16Z)); TG(18:3(6Z,9Z,12Z)/14:0/18:3(9Z,12Z,15Z)); TG(18:3(6Z,9Z,12Z)/14:0/18:4(6Z,9Z,12Z,15Z)); TG(18:3(6Z,9Z,12Z)/14:0/20:4(8Z,11Z,14Z,17Z)); TG(18:3(6Z,9Z,12Z)/14:0/20:5(5Z,8Z,11Z,14Z,17Z)); TG(18:3(6Z,9Z,12Z)/14:0/22:5(7Z,10Z,13Z,16Z,19Z)); TG(18:3(6Z,9Z,12Z)/14:0/22:6(4Z,7Z,10Z,13Z,16Z,19Z)); TG(18:3(6Z,9Z,12Z)/14:0/O-18:0); TG(18:3(6Z,9Z,12Z)/15:0/18:3(6Z,9Z,12Z)); TG(18:3(6Z,9Z,12Z)/15:0/20:2n6); TG(18:3(6Z,9Z,12Z)/15:0/20:3n6); TG(18:3(6Z,9Z,12Z)/15:0/20:4(5Z,8Z,11Z,14Z)); TG(18:3(6Z,9Z,12Z)/15:0/22:2(13Z,16Z)); TG(18:3(6Z,9Z,12Z)/15:0/22:4(7Z,10Z,13Z,16Z)); TG(18:3(6Z,9Z,12Z)/15:0/22:5(4Z,7Z,10Z,13Z,16Z)); TG(18:3(6Z,9Z,12Z)/15:0/18:3(9Z,12Z,15Z)); TG(18:3(6Z,9Z,12Z)/15:0/18:4(6Z,9Z,12Z,15Z)); TG(18:3(6Z,9Z,12Z)/15:0/20:4(8Z,11Z,14Z,17Z)); TG(18:3(6Z,9Z,12Z)/15:0/20:5(5Z,8Z,11Z,14Z,17Z)); TG(18:3(6Z,9Z,12Z)/15:0/22:5(7Z,10Z,13Z,16Z,19Z)); TG(18:3(6Z,9Z,12Z)/15:0/22:6(4Z,7Z,10Z,13Z,16Z,19Z)); TG(18:3(6Z,9Z,12Z)/15:0/O-18:0); TG(18:3(6Z,9Z,12Z)/16:0/18:3(6Z,9Z,12Z)); TG(18:3(6Z,9Z,12Z)/16:0/20:2n6); TG(18:3(6Z,9Z,12Z)/16:0/20:3n6); TG(18:3(6Z,9Z,12Z)/16:0/20:4(5Z,8Z,11Z,14Z)); TG(18:3(6Z,9Z,12Z)/16:0/22:2(13Z,16Z)); TG(18:3(6Z,9Z,12Z)/16:0/22:4(7Z,10Z,13Z,16Z)); TG(18:3(6Z,9Z,12Z)/16:0/22:5(4Z,7Z,10Z,13Z,16Z)); TG(18:3(6Z,9Z,12Z)/16:0/18:3(9Z,12Z,15Z)); TG(18:3(6Z,9Z,12Z)/16:0/18:4(6Z,9Z,12Z,15Z)); TG(18:3(6Z,9Z,12Z)/16:0/20:4(8Z,11Z,14Z,17Z)); TG(18:3(6Z,9Z,12Z)/16:0/20:5(5Z,8Z,11Z,14Z,17Z)); TG(18:3(6Z,9Z,12Z)/16:0/22:5(7Z,10Z,13Z,16Z,19Z)); TG(18:3(6Z,9Z,12Z)/16:0/22:6(4Z,7Z,10Z,13Z,16Z,19Z)); TG(18:3(6Z,9Z,12Z)/16:0/O-18:0); TG(18:3(6Z,9Z,12Z)/18:0/18:3(6Z,9Z,12Z)); TG(18:3(6Z,9Z,12Z)/18:0/20:2n6); TG(18:3(6Z,9Z,12Z)/18:0/20:3n6); TG(18:3(6Z,9Z,12Z)/18:0/20:4(5Z,8Z,11Z,14Z)); TG(18:3(6Z,9Z,12Z)/18:0/22:2(13Z,16Z)); TG(18:3(6Z,9Z,12Z)/18:0/22:4(7Z,10Z,13Z,16Z)); TG(18:3(6Z,9Z,12Z)/18:0/22:5(4Z,7Z,10Z,13Z,16Z)); TG(18:3(6Z,9Z,12Z)/18:0/18:3(9Z,12Z,15Z)); TG(18:3(6Z,9Z,12Z)/18:0/18:4(6Z,9Z,12Z,15Z)); TG(18:3(6Z,9Z,12Z)/18:0/20:4(8Z,11Z,14Z,17Z)); TG(18:3(6Z,9Z,12Z)/18:0/20:5(5Z,8Z,11Z,14Z,17Z)); TG(18:3(6Z,9Z,12Z)/18:0/22:5(7Z,10Z,13Z,16Z,19Z)); TG(18:3(6Z,9Z,12Z)/18:0/22:6(4Z,7Z,10Z,13Z,16Z,19Z)); TG(18:3(6Z,9Z,12Z)/18:0/O-18:0); TG(18:3(6Z,9Z,12Z)/20:0/18:3(6Z,9Z,12Z)); TG(18:3(6Z,9Z,12Z)/20:0/20:2n6); TG(18:3(6Z,9Z,12Z)/20:0/20:3n6); TG(18:3(6Z,9Z,12Z)/20:0/20:4(5Z,8Z,11Z,14Z)); TG(18:3(6Z,9Z,12Z)/20:0/22:2(13Z,16Z)); TG(18:3(6Z,9Z,12Z)/20:0/22:4(7Z,10Z,13Z,16Z)); TG(18:3(6Z,9Z,12Z)/20:0/22:5(4Z,7Z,10Z,13Z,16Z)); TG(18:3(6Z,9Z,12Z)/20:0/18:3(9Z,12Z,15Z)); TG(18:3(6Z,9Z,12Z)/20:0/18:4(6Z,9Z,12Z,15Z)); TG(18:3(6Z,9Z,12Z)/20:0/20:4(8Z,11Z,14Z,17Z)); TG(18:3(6Z,9Z,12Z)/20:0/20:5(5Z,8Z,11Z,14Z,17Z)); TG(18:3(6Z,9Z,12Z)/20:0/22:5(7Z,10Z,13Z,16Z,19Z)); TG(18:3(6Z,9Z,12Z)/20:0/22:6(4Z,7Z,10Z,13Z,16Z,19Z)); TG(18:3(6Z,9Z,12Z)/20:0/O-18:0); TG(18:3(6Z,9Z,12Z)/22:0/18:3(6Z,9Z,12Z)); TG(18:3(6Z,9Z,12Z)/22:0/20:2n6); TG(18:3(6Z,9Z,12Z)/22:0/20:3n6); TG(18:3(6Z,9Z,12Z)/22:0/20:4(5Z,8Z,11Z,14Z)); TG(18:3(6Z,9Z,12Z)/22:0/22:2(13Z,16Z)); TG(18:3(6Z,9Z,12Z)/22:0/22:4(7Z,10Z,13Z,16Z)); TG(18:3(6Z,9Z,12Z)/22:0/22:5(4Z,7Z,10Z,13Z,16Z)); TG(18:3(6Z,9Z,12Z)/22:0/18:3(9Z,12Z,15Z)); TG(18:3(6Z,9Z,12Z)/22:0/18:4(6Z,9Z,12Z,15Z)); TG(18:3(6Z,9Z,12Z)/22:0/20:4(8Z,11Z,14Z,17Z)); TG(18:3(6Z,9Z,12Z)/22:0/20:5(5Z,8Z,11Z,14Z,17Z)); TG(18:3(6Z,9Z,12Z)/22:0/22:5(7Z,10Z,13Z,16Z,19Z)); TG(18:3(6Z,9Z,12Z)/22:0/22:6(4Z,7Z,10Z,13Z,16Z,19Z)); TG(18:3(6Z,9Z,12Z)/22:0/O-18:0); TG(18:3(6Z,9Z,12Z)/24:0/18:3(6Z,9Z,12Z)); TG(18:3(6Z,9Z,12Z)/24:0/20:2n6); TG(18:3(6Z,9Z,12Z)/24:0/20:3n6); TG(18:3(6Z,9Z,12Z)/24:0/20:4(5Z,8Z,11Z,14Z)); TG(18:3(6Z,9Z,12Z)/24:0/22:2(13Z,16Z)); TG(18:3(6Z,9Z,12Z)/24:0/22:4(7Z,10Z,13Z,16Z)); TG(18:3(6Z,9Z,12Z)/24:0/22:5(4Z,7Z,10Z,13Z,16Z)); TG(18:3(6Z,9Z,12Z)/24:0/18:3(9Z,12Z,15Z)); TG(18:3(6Z,9Z,12Z)/24:0/18:4(6Z,9Z,12Z,15Z)); TG(18:3(6Z,9Z,12Z)/24:0/20:4(8Z,11Z,14Z,17Z)); TG(18:3(6Z,9Z,12Z)/24:0/20:5(5Z,8Z,11Z,14Z,17Z)); TG(18:3(6Z,9Z,12Z)/24:0/22:5(7Z,10Z,13Z,16Z,19Z)); TG(18:3(6Z,9Z,12Z)/24:0/22:6(4Z,7Z,10Z,13Z,16Z,19Z)); TG(18:3(6Z,9Z,12Z)/24:0/O-18:0); TG(18:3(6Z,9Z,12Z)/14:1(9Z)/18:3(6Z,9Z,12Z)); TG(18:3(6Z,9Z,12Z)/14:1(9Z)/20:2n6); TG(18:3(6Z,9Z,12Z)/14:1(9Z)/20:3n6); TG(18:3(6Z,9Z,12Z)/14:1(9Z)/20:4(5Z,8Z,11Z,14Z)); TG(18:3(6Z,9Z,12Z)/14:1(9Z)/22:2(13Z,16Z)); TG(18:3(6Z,9Z,12Z)/14:1(9Z)/22:4(7Z,10Z,13Z,16Z)); TG(18:3(6Z,9Z,12Z)/14:1(9Z)/22:5(4Z,7Z,10Z,13Z,16Z)); TG(18:3(6Z,9Z,12Z)/14:1(9Z)/18:3(9Z,12Z,15Z)); TG(18:3(6Z,9Z,12Z)/14:1(9Z)/18:4(6Z,9Z,12Z,15Z)); TG(18:3(6Z,9Z,12Z)/14:1(9Z)/20:4(8Z,11Z,14Z,17Z)); TG(18:3(6Z,9Z,12Z)/14:1(9Z)/20:5(5Z,8Z,11Z,14Z,17Z)); TG(18:3(6Z,9Z,12Z)/14:1(9Z)/22:5(7Z,10Z,13Z,16Z,19Z)); TG(18:3(6Z,9Z,12Z)/14:1(9Z)/22:6(4Z,7Z,10Z,13Z,16Z,19Z)); TG(18:3(6Z,9Z,12Z)/14:1(9Z)/O-18:0); TG(18:3(6Z,9Z,12Z)/16:1(9Z)/18:3(6Z,9Z,12Z)); TG(18:3(6Z,9Z,12Z)/16:1(9Z)/20:2n6); TG(18:3(6Z,9Z,12Z)/16:1(9Z)/20:3n6); TG(18:3(6Z,9Z,12Z)/16:1(9Z)/20:4(5Z,8Z,11Z,14Z)); TG(18:3(6Z,9Z,12Z)/16:1(9Z)/22:2(13Z,16Z)); TG(18:3(6Z,9Z,12Z)/16:1(9Z)/22:4(7Z,10Z,13Z,16Z)); TG(18:3(6Z,9Z,12Z)/16:1(9Z)/22:5(4Z,7Z,10Z,13Z,16Z)); TG(18:3(6Z,9Z,12Z)/16:1(9Z)/18:3(9Z,12Z,15Z)); TG(18:3(6Z,9Z,12Z)/16:1(9Z)/18:4(6Z,9Z,12Z,15Z)); TG(18:3(6Z,9Z,12Z)/16:1(9Z)/20:4(8Z,11Z,14Z,17Z)); TG(18:3(6Z,9Z,12Z)/16:1(9Z)/20:5(5Z,8Z,11Z,14Z,17Z)); TG(18:3(6Z,9Z,12Z)/16:1(9Z)/22:5(7Z,10Z,13Z,16Z,19Z)); TG(18:3(6Z,9Z,12Z)/16:1(9Z)/22:6(4Z,7Z,10Z,13Z,16Z,19Z)); TG(18:3(6Z,9Z,12Z)/16:1(9Z)/O-18:0); TG(18:3(6Z,9Z,12Z)/18:1(11Z)/18:3(6Z,9Z,12Z)); TG(18:3(6Z,9Z,12Z)/18:1(11Z)/20:2n6); TG(18:3(6Z,9Z,12Z)/18:1(11Z)/20:3n6); TG(18:3(6Z,9Z,12Z)/18:1(11Z)/20:4(5Z,8Z,11Z,14Z)); TG(18:3(6Z,9Z,12Z)/18:1(11Z)/22:2(13Z,16Z)); TG(18:3(6Z,9Z,12Z)/18:1(11Z)/22:4(7Z,10Z,13Z,16Z)); TG(18:3(6Z,9Z,12Z)/18:1(11Z)/22:5(4Z,7Z,10Z,13Z,16Z)); TG(18:3(6Z,9Z,12Z)/18:1(11Z)/18:3(9Z,12Z,15Z)); TG(18:3(6Z,9Z,12Z)/18:1(11Z)/18:4(6Z,9Z,12Z,15Z)); TG(18:3(6Z,9Z,12Z)/18:1(11Z)/20:4(8Z,11Z,14Z,17Z)); TG(18:3(6Z,9Z,12Z)/18:1(11Z)/20:5(5Z,8Z,11Z,14Z,17Z)); TG(18:3(6Z,9Z,12Z)/18:1(11Z)/22:5(7Z,10Z,13Z,16Z,19Z)); TG(18:3(6Z,9Z,12Z)/18:1(11Z)/22:6(4Z,7Z,10Z,13Z,16Z,19Z)); TG(18:3(6Z,9Z,12Z)/18:1(11Z)/O-18:0); TG(18:3(6Z,9Z,12Z)/18:1(9Z)/18:3(6Z,9Z,12Z)); TG(18:3(6Z,9Z,12Z)/18:1(9Z)/20:2n6); TG(18:3(6Z,9Z,12Z)/18:1(9Z)/20:3n6); TG(18:3(6Z,9Z,12Z)/18:1(9Z)/20:4(5Z,8Z,11Z,14Z)); TG(18:3(6Z,9Z,12Z)/18:1(9Z)/22:2(13Z,16Z)); TG(18:3(6Z,9Z,12Z)/18:1(9Z)/22:4(7Z,10Z,13Z,16Z)); TG(18:3(6Z,9Z,12Z)/18:1(9Z)/22:5(4Z,7Z,10Z,13Z,16Z)); TG(18:3(6Z,9Z,12Z)/18:1(9Z)/18:3(9Z,12Z,15Z)); TG(18:3(6Z,9Z,12Z)/18:1(9Z)/18:4(6Z,9Z,12Z,15Z)); TG(18:3(6Z,9Z,12Z)/18:1(9Z)/20:4(8Z,11Z,14Z,17Z)); TG(18:3(6Z,9Z,12Z)/18:1(9Z)/20:5(5Z,8Z,11Z,14Z,17Z)); TG(18:3(6Z,9Z,12Z)/18:1(9Z)/22:5(7Z,10Z,13Z,16Z,19Z)); TG(18:3(6Z,9Z,12Z)/18:1(9Z)/22:6(4Z,7Z,10Z,13Z,16Z,19Z)); TG(18:3(6Z,9Z,12Z)/18:1(9Z)/O-18:0); TG(18:3(6Z,9Z,12Z)/20:1(11Z)/18:3(6Z,9Z,12Z)); TG(18:3(6Z,9Z,12Z)/20:1(11Z)/20:2n6); TG(18:3(6Z,9Z,12Z)/20:1(11Z)/20:3n6); TG(18:3(6Z,9Z,12Z)/20:1(11Z)/20:4(5Z,8Z,11Z,14Z)); TG(18:3(6Z,9Z,12Z)/20:1(11Z)/22:2(13Z,16Z)); TG(18:3(6Z,9Z,12Z)/20:1(11Z)/22:4(7Z,10Z,13Z,16Z)); TG(18:3(6Z,9Z,12Z)/20:1(11Z)/22:5(4Z,7Z,10Z,13Z,16Z)); TG(18:3(6Z,9Z,12Z)/20:1(11Z)/18:3(9Z,12Z,15Z)); TG(18:3(6Z,9Z,12Z)/20:1(11Z)/18:4(6Z,9Z,12Z,15Z)); TG(18:3(6Z,9Z,12Z)/20:1(11Z)/20:4(8Z,11Z,14Z,17Z)); TG(18:3(6Z,9Z,12Z)/20:1(11Z)/20:5(5Z,8Z,11Z,14Z,17Z)); TG(18:3(6Z,9Z,12Z)/20:1(11Z)/22:5(7Z,10Z,13Z,16Z,19Z)); TG(18:3(6Z,9Z,12Z)/20:1(11Z)/22:6(4Z,7Z,10Z,13Z,16Z,19Z)); TG(18:3(6Z,9Z,12Z)/20:1(11Z)/O-18:0); TG(18:3(6Z,9Z,12Z)/20:3(5Z,8Z,11Z)/18:3(6Z,9Z,12Z)); TG(18:3(6Z,9Z,12Z)/20:3(5Z,8Z,11Z)/20:2n6); TG(18:3(6Z,9Z,12Z)/20:3(5Z,8Z,11Z)/20:3n6); TG(18:3(6Z,9Z,12Z)/20:3(5Z,8Z,11Z)/20:4(5Z,8Z,11Z,14Z)); TG(18:3(6Z,9Z,12Z)/20:3(5Z,8Z,11Z)/22:2(13Z,16Z)); TG(18:3(6Z,9Z,12Z)/20:3(5Z,8Z,11Z)/22:4(7Z,10Z,13Z,16Z)); TG(18:3(6Z,9Z,12Z)/20:3(5Z,8Z,11Z)/22:5(4Z,7Z,10Z,13Z,16Z)); TG(18:3(6Z,9Z,12Z)/20:3(5Z,8Z,11Z)/18:3(9Z,12Z,15Z)); TG(18:3(6Z,9Z,12Z)/20:3(5Z,8Z,11Z)/18:4(6Z,9Z,12Z,15Z)); TG(18:3(6Z,9Z,12Z)/20:3(5Z,8Z,11Z)/20:4(8Z,11Z,14Z,17Z)); TG(18:3(6Z,9Z,12Z)/20:3(5Z,8Z,11Z)/20:5(5Z,8Z,11Z,14Z,17Z)); TG(18:3(6Z,9Z,12Z)/20:3(5Z,8Z,11Z)/22:5(7Z,10Z,13Z,16Z,19Z)); TG(18:3(6Z,9Z,12Z)/20:3(5Z,8Z,11Z)/22:6(4Z,7Z,10Z,13Z,16Z,19Z)); TG(18:3(6Z,9Z,12Z)/20:3(5Z,8Z,11Z)/O-18:0); TG(18:3(6Z,9Z,12Z)/22:1(13Z)/18:3(6Z,9Z,12Z)); TG(18:3(6Z,9Z,12Z)/22:1(13Z)/20:2n6); TG(18:3(6Z,9Z,12Z)/22:1(13Z)/20:3n6); TG(18:3(6Z,9Z,12Z)/22:1(13Z)/20:4(5Z,8Z,11Z,14Z)); TG(18:3(6Z,9Z,12Z)/22:1(13Z)/22:2(13Z,16Z)); TG(18:3(6Z,9Z,12Z)/22:1(13Z)/22:4(7Z,10Z,13Z,16Z)); TG(18:3(6Z,9Z,12Z)/22:1(13Z)/22:5(4Z,7Z,10Z,13Z,16Z)); TG(18:3(6Z,9Z,12Z)/22:1(13Z)/18:3(9Z,12Z,15Z)); TG(18:3(6Z,9Z,12Z)/22:1(13Z)/18:4(6Z,9Z,12Z,15Z)); TG(18:3(6Z,9Z,12Z)/22:1(13Z)/20:4(8Z,11Z,14Z,17Z)); TG(18:3(6Z,9Z,12Z)/22:1(13Z)/20:5(5Z,8Z,11Z,14Z,17Z)); TG(18:3(6Z,9Z,12Z)/22:1(13Z)/22:5(7Z,10Z,13Z,16Z,19Z)); TG(18:3(6Z,9Z,12Z)/22:1(13Z)/22:6(4Z,7Z,10Z,13Z,16Z,19Z)); TG(18:3(6Z,9Z,12Z)/22:1(13Z)/O-18:0); TG(18:3(6Z,9Z,12Z)/24:1(15Z)/18:3(6Z,9Z,12Z)); TG(18:3(6Z,9Z,12Z)/24:1(15Z)/20:2n6); TG(18:3(6Z,9Z,12Z)/24:1(15Z)/20:3n6); TG(18:3(6Z,9Z,12Z)/24:1(15Z)/20:4(5Z,8Z,11Z,14Z)); TG(18:3(6Z,9Z,12Z)/24:1(15Z)/22:2(13Z,16Z)); TG(18:3(6Z,9Z,12Z)/24:1(15Z)/22:4(7Z,10Z,13Z,16Z)); TG(18:3(6Z,9Z,12Z)/24:1(15Z)/22:5(4Z,7Z,10Z,13Z,16Z)); TG(18:3(6Z,9Z,12Z)/24:1(15Z)/18:3(9Z,12Z,15Z)); TG(18:3(6Z,9Z,12Z)/24:1(15Z)/18:4(6Z,9Z,12Z,15Z)); TG(18:3(6Z,9Z,12Z)/24:1(15Z)/20:4(8Z,11Z,14Z,17Z)); TG(18:3(6Z,9Z,12Z)/24:1(15Z)/20:5(5Z,8Z,11Z,14Z,17Z)); TG(18:3(6Z,9Z,12Z)/24:1(15Z)/22:5(7Z,10Z,13Z,16Z,19Z)); TG(18:3(6Z,9Z,12Z)/24:1(15Z)/22:6(4Z,7Z,10Z,13Z,16Z,19Z)); TG(18:3(6Z,9Z,12Z)/24:1(15Z)/O-18:0); TG(18:3(6Z,9Z,12Z)/18:2(9Z,12Z)/18:3(6Z,9Z,12Z)); TG(18:3(6Z,9Z,12Z)/18:2(9Z,12Z)/20:2n6); TG(18:3(6Z,9Z,12Z)/18:2(9Z,12Z)/20:3n6); TG(18:3(6Z,9Z,12Z)/18:2(9Z,12Z)/20:4(5Z,8Z,11Z,14Z)); TG(18:3(6Z,9Z,12Z)/18:2(9Z,12Z)/22:2(13Z,16Z)); TG(18:3(6Z,9Z,12Z)/18:2(9Z,12Z)/22:4(7Z,10Z,13Z,16Z)); TG(18:3(6Z,9Z,12Z)/18:2(9Z,12Z)/22:5(4Z,7Z,10Z,13Z,16Z)); TG(18:3(6Z,9Z,12Z)/18:2(9Z,12Z)/18:3(9Z,12Z,15Z)); TG(18:3(6Z,9Z,12Z)/18:2(9Z,12Z)/18:4(6Z,9Z,12Z,15Z)); TG(18:3(6Z,9Z,12Z)/18:2(9Z,12Z)/20:4(8Z,11Z,14Z,17Z)); TG(18:3(6Z,9Z,12Z)/18:2(9Z,12Z)/20:5(5Z,8Z,11Z,14Z,17Z)); TG(18:3(6Z,9Z,12Z)/18:2(9Z,12Z)/22:5(7Z,10Z,13Z,16Z,19Z)); TG(18:3(6Z,9Z,12Z)/18:2(9Z,12Z)/22:6(4Z,7Z,10Z,13Z,16Z,19Z)); TG(18:3(6Z,9Z,12Z)/18:2(9Z,12Z)/O-18:0); TG(18:3(6Z,9Z,12Z)/18:3(6Z,9Z,12Z)/18:3(6Z,9Z,12Z)); TG(18:3(6Z,9Z,12Z)/18:3(6Z,9Z,12Z)/20:2n6); TG(18:3(6Z,9Z,12Z)/18:3(6Z,9Z,12Z)/20:3n6); TG(18:3(6Z,9Z,12Z)/18:3(6Z,9Z,12Z)/20:4(5Z,8Z,11Z,14Z)); TG(18:3(6Z,9Z,12Z)/18:3(6Z,9Z,12Z)/22:2(13Z,16Z)); TG(18:3(6Z,9Z,12Z)/18:3(6Z,9Z,12Z)/22:4(7Z,10Z,13Z,16Z)); TG(18:3(6Z,9Z,12Z)/18:3(6Z,9Z,12Z)/22:5(4Z,7Z,10Z,13Z,16Z)); TG(18:3(6Z,9Z,12Z)/18:3(6Z,9Z,12Z)/18:3(9Z,12Z,15Z)); TG(18:3(6Z,9Z,12Z)/18:3(6Z,9Z,12Z)/18:4(6Z,9Z,12Z,15Z)); TG(18:3(6Z,9Z,12Z)/18:3(6Z,9Z,12Z)/20:4(8Z,11Z,14Z,17Z)); TG(18:3(6Z,9Z,12Z)/18:3(6Z,9Z,12Z)/20:5(5Z,8Z,11Z,14Z,17Z)); TG(18:3(6Z,9Z,12Z)/18:3(6Z,9Z,12Z)/22:5(7Z,10Z,13Z,16Z,19Z)); TG(18:3(6Z,9Z,12Z)/18:3(6Z,9Z,12Z)/22:6(4Z,7Z,10Z,13Z,16Z,19Z)); TG(18:3(6Z,9Z,12Z)/18:3(6Z,9Z,12Z)/O-18:0); TG(18:3(6Z,9Z,12Z)/20:2n6/18:3(6Z,9Z,12Z)); TG(18:3(6Z,9Z,12Z)/20:2n6/20:2n6); TG(18:3(6Z,9Z,12Z)/20:2n6/20:3n6); TG(18:3(6Z,9Z,12Z)/20:2n6/20:4(5Z,8Z,11Z,14Z)); TG(18:3(6Z,9Z,12Z)/20:2n6/22:2(13Z,16Z)); TG(18:3(6Z,9Z,12Z)/20:2n6/22:4(7Z,10Z,13Z,16Z)); TG(18:3(6Z,9Z,12Z)/20:2n6/22:5(4Z,7Z,10Z,13Z,16Z)); TG(18:3(6Z,9Z,12Z)/20:2n6/18:3(9Z,12Z,15Z)); TG(18:3(6Z,9Z,12Z)/20:2n6/18:4(6Z,9Z,12Z,15Z)); TG(18:3(6Z,9Z,12Z)/20:2n6/20:4(8Z,11Z,14Z,17Z)); TG(18:3(6Z,9Z,12Z)/20:2n6/20:5(5Z,8Z,11Z,14Z,17Z)); TG(18:3(6Z,9Z,12Z)/20:2n6/22:5(7Z,10Z,13Z,16Z,19Z)); TG(18:3(6Z,9Z,12Z)/20:2n6/22:6(4Z,7Z,10Z,13Z,16Z,19Z)); TG(18:3(6Z,9Z,12Z)/20:2n6/O-18:0); TG(18:3(6Z,9Z,12Z)/20:3n6/18:3(6Z,9Z,12Z)); TG(18:3(6Z,9Z,12Z)/20:3n6/20:2n6); TG(18:3(6Z,9Z,12Z)/20:3n6/20:3n6); TG(18:3(6Z,9Z,12Z)/20:3n6/20:4(5Z,8Z,11Z,14Z)); TG(18:3(6Z,9Z,12Z)/20:3n6/22:2(13Z,16Z)); TG(18:3(6Z,9Z,12Z)/20:3n6/22:4(7Z,10Z,13Z,16Z)); TG(18:3(6Z,9Z,12Z)/20:3n6/22:5(4Z,7Z,10Z,13Z,16Z)); TG(18:3(6Z,9Z,12Z)/20:3n6/18:3(9Z,12Z,15Z)); TG(18:3(6Z,9Z,12Z)/20:3n6/18:4(6Z,9Z,12Z,15Z)); TG(18:3(6Z,9Z,12Z)/20:3n6/20:4(8Z,11Z,14Z,17Z)); TG(18:3(6Z,9Z,12Z)/20:3n6/20:5(5Z,8Z,11Z,14Z,17Z)); TG(18:3(6Z,9Z,12Z)/20:3n6/22:5(7Z,10Z,13Z,16Z,19Z)); TG(18:3(6Z,9Z,12Z)/20:3n6/22:6(4Z,7Z,10Z,13Z,16Z,19Z)); TG(18:3(6Z,9Z,12Z)/20:3n6/O-18:0); TG(18:3(6Z,9Z,12Z)/20:4(5Z,8Z,11Z,14Z)/18:3(6Z,9Z,12Z)); TG(18:3(6Z,9Z,12Z)/20:4(5Z,8Z,11Z,14Z)/20:2n6); TG(18:3(6Z,9Z,12Z)/20:4(5Z,8Z,11Z,14Z)/20:3n6); TG(18:3(6Z,9Z,12Z)/20:4(5Z,8Z,11Z,14Z)/20:4(5Z,8Z,11Z,14Z)); TG(18:3(6Z,9Z,12Z)/20:4(5Z,8Z,11Z,14Z)/22:2(13Z,16Z)); TG(18:3(6Z,9Z,12Z)/20:4(5Z,8Z,11Z,14Z)/22:4(7Z,10Z,13Z,16Z)); TG(18:3(6Z,9Z,12Z)/20:4(5Z,8Z,11Z,14Z)/22:5(4Z,7Z,10Z,13Z,16Z)); TG(18:3(6Z,9Z,12Z)/20:4(5Z,8Z,11Z,14Z)/18:3(9Z,12Z,15Z)); TG(18:3(6Z,9Z,12Z)/20:4(5Z,8Z,11Z,14Z)/18:4(6Z,9Z,12Z,15Z)); TG(18:3(6Z,9Z,12Z)/20:4(5Z,8Z,11Z,14Z)/20:4(8Z,11Z,14Z,17Z)); TG(18:3(6Z,9Z,12Z)/20:4(5Z,8Z,11Z,14Z)/20:5(5Z,8Z,11Z,14Z,17Z)); TG(18:3(6Z,9Z,12Z)/20:4(5Z,8Z,11Z,14Z)/22:5(7Z,10Z,13Z,16Z,19Z)); TG(18:3(6Z,9Z,12Z)/20:4(5Z,8Z,11Z,14Z)/22:6(4Z,7Z,10Z,13Z,16Z,19Z)); TG(18:3(6Z,9Z,12Z)/20:4(5Z,8Z,11Z,14Z)/O-18:0); TG(18:3(6Z,9Z,12Z)/22:2(13Z,16Z)/18:3(6Z,9Z,12Z)); TG(18:3(6Z,9Z,12Z)/22:2(13Z,16Z)/20:2n6); TG(18:3(6Z,9Z,12Z)/22:2(13Z,16Z)/20:3n6); TG(18:3(6Z,9Z,12Z)/22:2(13Z,16Z)/20:4(5Z,8Z,11Z,14Z)); TG(18:3(6Z,9Z,12Z)/22:2(13Z,16Z)/22:2(13Z,16Z)); TG(18:3(6Z,9Z,12Z)/22:2(13Z,16Z)/22:4(7Z,10Z,13Z,16Z)); TG(18:3(6Z,9Z,12Z)/22:2(13Z,16Z)/22:5(4Z,7Z,10Z,13Z,16Z)); TG(18:3(6Z,9Z,12Z)/22:2(13Z,16Z)/18:3(9Z,12Z,15Z)); TG(18:3(6Z,9Z,12Z)/22:2(13Z,16Z)/18:4(6Z,9Z,12Z,15Z))